AAA028I14_SEED_model (celawson87/reverseEcology): Histidine metabolism
Organism: an organism or community that the file does not name
9 reactions and 8 genes.
The model file names no subsystems; reactions are grouped by the subsystem or pathway that their identifiers have in BiGG, VMH, KEGG or MetaCyc, so a group may be only a fragment of its pathway.

1. 5-Amino-2-oxopentanoate:2-oxoglutarate aminotransferase (rxn02320_c0), EC 2.6.1.9
   L-histidinol-phosphate + 2-Oxoglutarate <-> imidazole acetol-phosphate + L-Glutamate  (cytosol_0)
   Genes: AAA028I14_CDS_292 and unknown gene

2. L-Histidinol:NAD+ oxidoreductase (rxn02159_c0), EC 1.1.1.23
   L-Histidinol + NAD <-> L-Histidinal + H+ + NADH  (cytosol_0)
   Genes: AAA028I14_CDS_291

3. L-Histidinal:NAD+ oxidoreductase (rxn00863_c0), EC 1.1.1.23
   L-Histidinal + H2O + NAD -> 2 H+ + L-Histidine + NADH  (cytosol_0)
   Genes: AAA028I14_CDS_291

4. 1-(5-Phospho-D-ribosyl)-ATP:pyrophosphate phosphoribosyl-transferase (rxn00789_c0), EC 2.4.2.17
   ATP + PRPP -> PPi + Phosphoribosyl-ATP  (cytosol_0)
   Genes: AAA028I14_CDS_729

5. Phosphoribosyl-ATP pyrophosphohydrolase (rxn02834_c0), EC 3.6.1.31
   H2O + Phosphoribosyl-ATP -> Phosphoribosyl-AMP + PPi  (cytosol_0)
   Genes: unknown gene and AAA028I14_CDS_297

6. 1-(5-phospho-D-ribosyl)-AMP 1,6-hydrolase (rxn02835_c0), EC 3.5.4.19
   H2O + Phosphoribosyl-AMP <-> phosphoribosylformiminoaicar-phosphate  (cytosol_0)
   Genes: unknown gene and AAA028I14_CDS_297

7. N-(5'-Phospho-D-ribosylformimino)-5-amino-1- (rxn03175_c0), EC 5.3.1.16
   phosphoribosylformiminoaicar-phosphate <-> phosphoribulosylformimino-AICAR-phosphate  (cytosol_0)
   Genes: AAA028I14_CDS_295

8. Imidazole-glycerol-3-phosphate synthase (rxn03135_c0), EC 2.4.2.-, 4.1.3.-, 4.3.2.10
   phosphoribulosylformimino-AICAR-phosphate + L-Glutamine -> H+ + AICAR + L-Glutamate + D-erythro-imidazol-glycerol-phosphate  (cytosol_0)
   Genes: AAA028I14_CDS_296 and AAA028I14_CDS_294

9. D-erythro-1-(Imidazol-4-yl)glycerol 3-phosphate hydro-lyase (rxn02473_c0), EC 4.2.1.19
   D-erythro-imidazol-glycerol-phosphate -> imidazole acetol-phosphate + H2O  (cytosol_0)
   Genes: AAA028I14_CDS_293